GCA_014131695.1 (dienerlab/2026_strain_course): L-lysine biosynthesis V
Organism: an organism or community that the file does not name
9 reactions and 6 genes.

reaction | equation | compartment | EC | gene rule | PMID
rxn00505_c0: Isocitrate:NAD+ oxidoreductase (decarboxylating) | NAD + Isocitrate => CO2 + 2-Oxoglutarate + NADH | cytosol | 1.1.1.87, 1.1.1.286 | CP036346_1_391 | -
rxn01423_c0: L-2-Aminoadipate:2-oxoglutarate aminotransferase | 2-Oxoglutarate + L-2-Aminoadipate <=> L-Glutamate + 2-Oxoadipate | cytosol | 2.6.1.39 | CP036346_1_2227 or CP036346_1_2566 or CP036346_1_353 | -
rxn16620_c0: LysW-gamma-L-lysine:2-oxoglutarate 6-aminotransferase | L-Glutamate + C-terminal-L-glutamyl-gamma-L-alpha-aminoadipate semialdehyde(2-) <=> 2-Oxoglutarate + C-terminal-gamma-L-glutamyl-L-lysine group | cytosol | 2.6.1.118 | CP036346_1_2087 | -
rxn01419_c0: (1R,2S)-1-hydroxybutane-1,2,4-tricarboxylate:NAD+ oxidoreductase (decarboxylating) | NAD + Homoisocitrate => CO2 + NADH + 2-Oxoadipate | cytosol | 1.1.1.87, 1.1.1.286 | CP036346_1_391 | -
rxn03324_c0: (1R,2S)-1-hydroxybutane-1,2,4-tricarboxylate:NAD+ oxidoreductase (decarboxylating) | NAD + Homoisocitrate <=> H+ + NADH + Oxaloglutarate | cytosol | 1.1.1.87, 1.1.1.286 | CP036346_1_391 | -
rxn01420_c0: (1R,2S)-1-hydroxybutane-1,2,4-tricarboxylate:NAD+ oxidoreductase (decarboxylating) | H+ + Oxaloglutarate => CO2 + 2-Oxoadipate | cytosol | 1.1.1.87, 1.1.1.286 | CP036346_1_391 | -
rxn15056_c0: Isocitrate:NAD+ oxidoreductase (decarboxylating) | NAD + D-threo-Isocitric acid => CO2 + 2-Oxoglutarate + NADH | cytosol | 1.1.1.87, 1.1.1.286 | CP036346_1_391 | -
rxn15057_c0: Isocitrate:NAD+ oxidoreductase (decarboxylating) | NAD + D-erythro-Isocitric acid => CO2 + 2-Oxoglutarate + NADH | cytosol | 1.1.1.87, 1.1.1.286 | CP036346_1_391 | -
rxn16619_c0: LysW-gamma-L-alpha-aminoadipate 6-semialdehyde:NADP+ 6-oxidoreductase (phosphorylating) | H+ + NADPH + C-terminal-L-glutamyl-gamma-L-alpha-aminoadipate 6-phosphate(4-) => Phosphate + NADP + C-terminal-L-glutamyl-gamma-L-alpha-aminoadipate semialdehyde(2-) | cytosol | 1.2.1.103 | CP036346_1_2242 | -

Genes: CP036346_1_391, CP036346_1_2227, CP036346_1_2566, CP036346_1_353, CP036346_1_2242, CP036346_1_2087